Transport in Lactobacillus sp. UMNPBX8
Subsystem of Lactobacillus sp. UMNPBX8 (Tjmoutinho/Lactobacillus), a genome-scale metabolic model of Lactobacillus sp. UMNPBX8. It holds 96 reactions and 71 genes.
The model file names no subsystems; reactions are grouped by the subsystem or pathway that their identifiers have in BiGG, VMH, KEGG or MetaCyc, so a group may be only a fragment of its pathway.

- 2 H+ [cytosol] + H2 [cytosol] + Ubiquinone-8 [cytosol] => 2 H+ [extracellular] + Ubiquinol-8 [cytosol]. hydrogenase (ubiquinone-8: 2 protons) (EC 1.18.99.1), encoded by 2042039_._3_._peg_._604.
- H2O [cytosol] + ATP [cytosol] + L-methionine R-oxide [extracellular] => ADP [cytosol] + Phosphate [cytosol] + H+ [cytosol] + L-methionine R-oxide [cytosol]. L-methionine R-oxide transport via ABC system, encoded by (2042039_._3_._peg_._1945 or 2042039_._3_._peg_._477) and 2042039_._3_._peg_._1947.
- H2O [cytosol] + ATP [cytosol] + Pb [cytosol] => ADP [cytosol] + Phosphate [cytosol] + H+ [cytosol] + Pb [extracellular]. Lead (Pb+2) ABC transporter, encoded by 2042039_._3_._peg_._113 or 2042039_._3_._peg_._1218 or 2042039_._3_._peg_._1546.
- Glycine [extracellular] + H+ [extracellular] <=> Glycine [cytosol] + H+ [cytosol]. glycine transport in/out via proton symport (EC 2.A.3.1.-), encoded by 2042039_._3_._peg_._1336 or 2042039_._3_._peg_._1468.
- H2O [cytosol] + ATP [cytosol] + L-alanylglycine [extracellular] => ADP [cytosol] + Phosphate [cytosol] + H+ [cytosol] + L-alanylglycine [cytosol]. oligopeptide-transporting ATPase (EC 3.6.3.23, 3.A.1.5.-), encoded by (2042039_._3_._peg_._1853 or 2042039_._3_._peg_._270) or (2042039_._3_._peg_._1851 or 2042039_._3_._peg_._268) or (2042039_._3_._peg_._1854 or 2042039_._3_._peg_._269 or 2042039_._3_._peg_._861) or (2042039_._3_._peg_._1822 or 2042039_._3_._peg_._1823 or 2042039_._3_._peg_._1849 or 2042039_._3_._peg_._1850 or 2042039_._3_._peg_._2188 or 2042039_._3_._peg_._2281 or 2042039_._3_._peg_._264 or 2042039_._3_._peg_._265 or 2042039_._3_._peg_._480 or 2042039_._3_._peg_._892 or 2042039_._3_._peg_._904 or 2042039_._3_._peg_._939).
- H2O [cytosol] + ATP [cytosol] + ala-L-Thr-L [extracellular] => ADP [cytosol] + Phosphate [cytosol] + H+ [cytosol] + ala-L-Thr-L [cytosol]. Dipeptide transport via ABC system (ala-thr) (EC 3.A.1.5.-), encoded by (2042039_._3_._peg_._1853 or 2042039_._3_._peg_._270) or (2042039_._3_._peg_._1851 or 2042039_._3_._peg_._268) or (2042039_._3_._peg_._1854 or 2042039_._3_._peg_._269 or 2042039_._3_._peg_._861) or (2042039_._3_._peg_._1822 or 2042039_._3_._peg_._1823 or 2042039_._3_._peg_._1849 or 2042039_._3_._peg_._1850 or 2042039_._3_._peg_._2188 or 2042039_._3_._peg_._2281 or 2042039_._3_._peg_._264 or 2042039_._3_._peg_._265 or 2042039_._3_._peg_._480 or 2042039_._3_._peg_._892 or 2042039_._3_._peg_._904 or 2042039_._3_._peg_._939).
- H2O [cytosol] + ATP [cytosol] + ala-L-glu-L [extracellular] => ADP [cytosol] + Phosphate [cytosol] + H+ [cytosol] + ala-L-glu-L [cytosol]. Dipeptide transport via ABC system (ala-glu) (EC 3.A.1.5.-), encoded by (2042039_._3_._peg_._1853 or 2042039_._3_._peg_._270) or (2042039_._3_._peg_._1851 or 2042039_._3_._peg_._268) or (2042039_._3_._peg_._1854 or 2042039_._3_._peg_._269 or 2042039_._3_._peg_._861) or (2042039_._3_._peg_._1822 or 2042039_._3_._peg_._1823 or 2042039_._3_._peg_._1849 or 2042039_._3_._peg_._1850 or 2042039_._3_._peg_._2188 or 2042039_._3_._peg_._2281 or 2042039_._3_._peg_._264 or 2042039_._3_._peg_._265 or 2042039_._3_._peg_._480 or 2042039_._3_._peg_._892 or 2042039_._3_._peg_._904 or 2042039_._3_._peg_._939).
- Phosphoenolpyruvate [cytosol] + Salicin [extracellular] <=> Pyruvate [cytosol] + Salicin-6P [cytosol]. salicin transport via PEP:Pyr PTS, encoded by 2042039_._3_._peg_._2051 and 2042039_._3_._peg_._701 and 2042039_._3_._peg_._701 and 2042039_._3_._peg_._701.
- Phosphoenolpyruvate [cytosol] + GLUM [extracellular] <=> Pyruvate [cytosol] + D-Glucosamine phosphate [cytosol]. D-glucosamine transport via PEP:Pyr PTS, encoded by 2042039_._3_._peg_._2051.
- Phosphoenolpyruvate [cytosol] + D-Fructose [extracellular] <=> Pyruvate [cytosol] + D-fructose-1-phosphate [cytosol]. D-fructose transport via PEP:Pyr PTS, encoded by 2042039_._3_._peg_._2051 and 2042039_._3_._peg_._214 and 2042039_._3_._peg_._214 and 2042039_._3_._peg_._214.
- Phosphoenolpyruvate [cytosol] + D-Mannitol [extracellular] <=> Pyruvate [cytosol] + D-mannitol-1-phosphate [cytosol]. mannitol transport via PEP:Pyr PTS, encoded by 2042039_._3_._peg_._1331 and 2042039_._3_._peg_._1332 and 2042039_._3_._peg_._1332 and 2042039_._3_._peg_._2051.
- Phosphoenolpyruvate [cytosol] + Maltose [extracellular] <=> Pyruvate [cytosol] + maltose-6-phosphate [cytosol]. maltose transport via PEP:Pyr PTS, encoded by 2042039_._3_._peg_._2051.
- Phosphoenolpyruvate [cytosol] + Sucrose [extracellular] <=> Pyruvate [cytosol] + 6-Phosphosucrose [cytosol]. sucrose transport via PEP:Pyr PTS, encoded by 2042039_._3_._peg_._1586 and 2042039_._3_._peg_._1586 and 2042039_._3_._peg_._2051.
- Phosphoenolpyruvate [cytosol] + Dulcose [extracellular] <=> Pyruvate [cytosol] + Galactitol 1-phosphate [cytosol]. Galactitol transport via PEP:Pyr PTS, encoded by 2042039_._3_._peg_._2051.
- Phosphoenolpyruvate [cytosol] + N-Acetyl-D-glucosamine [extracellular] <=> Pyruvate [cytosol] + N-Acetyl-D-glucosamine 6-phosphate [cytosol]. N-Acetyl-D-glucosamine transport via PEP:Pyr PTS, encoded by 2042039_._3_._peg_._2051.
- Phosphoenolpyruvate [cytosol] + Ursin [extracellular] <=> Pyruvate [cytosol] + Arbutin-6P [cytosol]. arbutin transport via PEP:Pyr PTS, encoded by 2042039_._3_._peg_._2051 and 2042039_._3_._peg_._701 and 2042039_._3_._peg_._701 and 2042039_._3_._peg_._701.
- Phosphoenolpyruvate [cytosol] + Sorbitol [extracellular] <=> Pyruvate [cytosol] + Sorbitol 6-phosphate [cytosol]. D-sorbitol transport via PEP:Pyr PTS, encoded by 2042039_._3_._peg_._2051.
- Phosphoenolpyruvate [cytosol] + D-Mannose [extracellular] <=> Pyruvate [cytosol] + D-mannose-6-phosphate [cytosol]. D-mannose transport via PEP:Pyr PTS, encoded by 2042039_._3_._peg_._1653 or (2042039_._3_._peg_._1654 and 2042039_._3_._peg_._1655 and 2042039_._3_._peg_._1655 and 2042039_._3_._peg_._2051).
- D-Glucose [extracellular] + Phosphoenolpyruvate [cytosol] <=> Pyruvate [cytosol] + D-glucose-6-phosphate [cytosol]. D-glucose transport via PEP:Pyr PTS, encoded by 2042039_._3_._peg_._2051.
- Phosphoenolpyruvate [cytosol] + TRHL [extracellular] <=> Pyruvate [cytosol] + Trehalose 6-phosphate [cytosol]. trehalose transport via PEP:Pyr PTS, encoded by 2042039_._3_._peg_._2051 and 2042039_._3_._peg_._963 and 2042039_._3_._peg_._963.
- Phosphoenolpyruvate [cytosol] + CELB [extracellular] <=> Pyruvate [cytosol] + cellobiose 6-phoshate [cytosol]. cellobiose transport via PEP:Pyr PTS, encoded by (2042039_._3_._peg_._2081 or 2042039_._3_._peg_._2265 or 2042039_._3_._peg_._2266 or 2042039_._3_._peg_._513 or 2042039_._3_._peg_._517) or 2042039_._3_._peg_._520.
- H2O [cytosol] + ATP [cytosol] + Cd2+ [cytosol] => ADP [cytosol] + Phosphate [cytosol] + H+ [cytosol] + Cd2+ [extracellular]. Cadmium-translocating P-type ATPase (EC 3.6.3.3, 3.6.3.46, 3.A.3.-.-), encoded by 2042039_._3_._peg_._113 or 2042039_._3_._peg_._1218 or 2042039_._3_._peg_._1546.
- H2O [cytosol] + ATP [cytosol] + Glycerol-3-phosphate [extracellular] => ADP [cytosol] + Phosphate [cytosol] + H+ [cytosol] + Glycerol-3-phosphate [cytosol]. ATP phosphohydrolase (glycerol-3-phosphate-importing) (EC 3.6.3.20, 7.6.2.j), encoded by (2042039_._3_._peg_._2213 or 2042039_._3_._peg_._375) or (2042039_._3_._peg_._2141 or 2042039_._3_._peg_._2215).
- H2O [cytosol] => H2O [extracellular]. H2Ot5, no gene assigned.
- H2O [cytosol] + ATP [cytosol] + Cys-Gly [extracellular] => ADP [cytosol] + Phosphate [cytosol] + H+ [cytosol] + Cys-Gly [cytosol]. oligopeptide-transporting ATPase (EC 3.6.3.23, 3.A.1.5.-), encoded by (2042039_._3_._peg_._1853 or 2042039_._3_._peg_._270) or (2042039_._3_._peg_._1851 or 2042039_._3_._peg_._268) or (2042039_._3_._peg_._1854 or 2042039_._3_._peg_._269 or 2042039_._3_._peg_._861) or (2042039_._3_._peg_._1822 or 2042039_._3_._peg_._1823 or 2042039_._3_._peg_._1849 or 2042039_._3_._peg_._1850 or 2042039_._3_._peg_._2188 or 2042039_._3_._peg_._2281 or 2042039_._3_._peg_._264 or 2042039_._3_._peg_._265 or 2042039_._3_._peg_._480 or 2042039_._3_._peg_._892 or 2042039_._3_._peg_._904 or 2042039_._3_._peg_._939).
- H2O [cytosol] + ATP [cytosol] + Gly-Met [extracellular] => ADP [cytosol] + Phosphate [cytosol] + H+ [cytosol] + Gly-Met [cytosol]. oligopeptide-transporting ATPase (EC 3.6.3.23, 3.A.1.5.-), encoded by (2042039_._3_._peg_._1853 or 2042039_._3_._peg_._270) or (2042039_._3_._peg_._1851 or 2042039_._3_._peg_._268) or (2042039_._3_._peg_._1854 or 2042039_._3_._peg_._269 or 2042039_._3_._peg_._861) or (2042039_._3_._peg_._1822 or 2042039_._3_._peg_._1823 or 2042039_._3_._peg_._1849 or 2042039_._3_._peg_._1850 or 2042039_._3_._peg_._2188 or 2042039_._3_._peg_._2281 or 2042039_._3_._peg_._264 or 2042039_._3_._peg_._265 or 2042039_._3_._peg_._480 or 2042039_._3_._peg_._892 or 2042039_._3_._peg_._904 or 2042039_._3_._peg_._939).
- H2O [cytosol] + ATP [cytosol] + Phosphate [extracellular] <=> ADP [cytosol] + 2 Phosphate [cytosol] + H+ [cytosol]. phosphate-transporting ATPase (EC 3.6.3.27, 3.A.1.7.-, 7.3.2.1), encoded by (2042039_._3_._peg_._1743 or 2042039_._3_._peg_._1744) and 2042039_._3_._peg_._1740 and 2042039_._3_._peg_._1741 and 2042039_._3_._peg_._1742.
- H2O [cytosol] + ATP [cytosol] + L-Methionine [extracellular] => ADP [cytosol] + Phosphate [cytosol] + L-Methionine [cytosol] + H+ [cytosol]. nonpolar-amino-acid-transporting ATPase (EC 3.6.3.22), encoded by (2042039_._3_._peg_._1945 or 2042039_._3_._peg_._477) and 2042039_._3_._peg_._1947.
- 0.5 O2 [cytosol] + 2.5 H+ [cytosol] + Ubiquinol-8 [cytosol] => H2O [cytosol] + 2.5 H+ [extracellular] + Ubiquinone-8 [cytosol]. cytochrome oxidase bo3 (ubiquinol-8: 2.5 protons), encoded by 2042039_._3_._peg_._604 and 2042039_._3_._peg_._605.
- H2O [cytosol] + ATP [cytosol] + Zn2+ [extracellular] => ADP [cytosol] + Phosphate [cytosol] + Zn2+ [cytosol] + H+ [cytosol]. zinc transport via ABC system (EC 3.A.1.15.-, 7.2.2.s), encoded by 2042039_._3_._peg_._217.
- H2O [cytosol] + ATP [cytosol] + ala-L-asp-L [extracellular] => ADP [cytosol] + Phosphate [cytosol] + H+ [cytosol] + ala-L-asp-L [cytosol]. oligopeptide-transporting ATPase (EC 3.6.3.23, 3.A.1.5.-), encoded by (2042039_._3_._peg_._1853 or 2042039_._3_._peg_._270) or (2042039_._3_._peg_._1851 or 2042039_._3_._peg_._268) or (2042039_._3_._peg_._1854 or 2042039_._3_._peg_._269 or 2042039_._3_._peg_._861) or (2042039_._3_._peg_._1822 or 2042039_._3_._peg_._1823 or 2042039_._3_._peg_._1849 or 2042039_._3_._peg_._1850 or 2042039_._3_._peg_._2188 or 2042039_._3_._peg_._2281 or 2042039_._3_._peg_._264 or 2042039_._3_._peg_._265 or 2042039_._3_._peg_._480 or 2042039_._3_._peg_._892 or 2042039_._3_._peg_._904 or 2042039_._3_._peg_._939).
- H2O [cytosol] + ATP [cytosol] + Gly-Phe [extracellular] => ADP [cytosol] + Phosphate [cytosol] + H+ [cytosol] + Gly-Phe [cytosol]. Gly-Phe ABC transporters (EC 3.A.1.5.-), encoded by (2042039_._3_._peg_._1853 or 2042039_._3_._peg_._270) or (2042039_._3_._peg_._1851 or 2042039_._3_._peg_._268) or (2042039_._3_._peg_._1854 or 2042039_._3_._peg_._269 or 2042039_._3_._peg_._861) or (2042039_._3_._peg_._1822 or 2042039_._3_._peg_._1823 or 2042039_._3_._peg_._1849 or 2042039_._3_._peg_._1850 or 2042039_._3_._peg_._2188 or 2042039_._3_._peg_._2281 or 2042039_._3_._peg_._264 or 2042039_._3_._peg_._265 or 2042039_._3_._peg_._480 or 2042039_._3_._peg_._892 or 2042039_._3_._peg_._904 or 2042039_._3_._peg_._939).
- H+ [extracellular] + D-Serine [extracellular] <=> H+ [cytosol] + D-Serine [cytosol]. D-serine transport via proton symport (EC 2.A.3.1.-), encoded by 2042039_._3_._peg_._1336 or 2042039_._3_._peg_._1468.
- L-Glutamate [extracellular] + GABA [cytosol] <=> L-Glutamate [cytosol] + GABA [extracellular]. 4-aminobutyrate/glutamate antiport, encoded by 2042039_._3_._peg_._869.
- L-Serine [extracellular] + H+ [extracellular] <=> L-Serine [cytosol] + H+ [cytosol]. SERt2 (EC 2.A.42.-.-), encoded by 2042039_._3_._peg_._1336 or 2042039_._3_._peg_._1468.
- H2O [cytosol] + ATP [cytosol] + D-Methionine [extracellular] => ADP [cytosol] + Phosphate [cytosol] + H+ [cytosol] + D-Methionine [cytosol]. D-methionine transport via ABC system (EC 7.4.2.j), encoded by (2042039_._3_._peg_._1945 or 2042039_._3_._peg_._477) and 2042039_._3_._peg_._1947.
- H2O [cytosol] + ATP [cytosol] + Gly-Cys [extracellular] => ADP [cytosol] + Phosphate [cytosol] + H+ [cytosol] + Gly-Cys [cytosol]. Gly-Cys ABC transporters (EC 3.A.1.5.-), encoded by (2042039_._3_._peg_._1853 or 2042039_._3_._peg_._270) or (2042039_._3_._peg_._1851 or 2042039_._3_._peg_._268) or (2042039_._3_._peg_._1854 or 2042039_._3_._peg_._269 or 2042039_._3_._peg_._861) or (2042039_._3_._peg_._1822 or 2042039_._3_._peg_._1823 or 2042039_._3_._peg_._1849 or 2042039_._3_._peg_._1850 or 2042039_._3_._peg_._2188 or 2042039_._3_._peg_._2281 or 2042039_._3_._peg_._264 or 2042039_._3_._peg_._265 or 2042039_._3_._peg_._480 or 2042039_._3_._peg_._892 or 2042039_._3_._peg_._904 or 2042039_._3_._peg_._939).
- H+ [extracellular] + XAN [extracellular] <=> H+ [cytosol] + XAN [cytosol]. Xanthine ion-coupled transport (EC 2.A.40.-.-), encoded by 2042039_._3_._peg_._304.
- H2O [cytosol] + ATP [cytosol] + Gly-Gln [extracellular] => ADP [cytosol] + Phosphate [cytosol] + H+ [cytosol] + Gly-Gln [cytosol]. oligopeptide-transporting ATPase (EC 3.6.3.23, 3.A.1.5.-), encoded by (2042039_._3_._peg_._1853 or 2042039_._3_._peg_._270) or (2042039_._3_._peg_._1851 or 2042039_._3_._peg_._268) or (2042039_._3_._peg_._1854 or 2042039_._3_._peg_._269 or 2042039_._3_._peg_._861) or (2042039_._3_._peg_._1822 or 2042039_._3_._peg_._1823 or 2042039_._3_._peg_._1849 or 2042039_._3_._peg_._1850 or 2042039_._3_._peg_._2188 or 2042039_._3_._peg_._2281 or 2042039_._3_._peg_._264 or 2042039_._3_._peg_._265 or 2042039_._3_._peg_._480 or 2042039_._3_._peg_._892 or 2042039_._3_._peg_._904 or 2042039_._3_._peg_._939).
- H+ [extracellular] + Riboflavin [extracellular] <=> H+ [cytosol] + Riboflavin [cytosol]. riboflavin transport in via proton symport, encoded by 2042039_._3_._peg_._2004.
- H2O [cytosol] + ATP [cytosol] + Amylotriose [extracellular] => ADP [cytosol] + Phosphate [cytosol] + H+ [cytosol] + Amylotriose [cytosol]. ATP phosphohydrolase (disaccharide-importing) (EC 3.6.3.18), encoded by 2042039_._3_._peg_._413.
- H+ [extracellular] + D-Alanine [extracellular] <=> H+ [cytosol] + D-Alanine [cytosol]. D-alanine transport via proton symport (EC 2.A.3.1.-), encoded by (2042039_._3_._peg_._1336 or 2042039_._3_._peg_._1468) or (2042039_._3_._peg_._1336 or 2042039_._3_._peg_._1468).
- L-Malate [extracellular] + Na+ [extracellular] <=> L-Malate [cytosol] + Na+ [cytosol]. Na+/malate symporter, encoded by 2042039_._3_._peg_._357.
- H+ [extracellular] + L-Malate [extracellular] <=> H+ [cytosol] + L-Malate [cytosol]. Maltose permease MAL31 (EC 2.A.56.-.-), encoded by 2042039_._3_._peg_._357.
- H2O [cytosol] + ATP [cytosol] + Maltose [extracellular] => ADP [cytosol] + Phosphate [cytosol] + H+ [cytosol] + Maltose [cytosol]. Maltose-ABC transport (EC 3.6.3.18, 3.6.3.19, 3.A.1.1.-), encoded by 2042039_._3_._peg_._413.
- H2O [cytosol] + ATP [cytosol] + Gly-Tyr [extracellular] => ADP [cytosol] + Phosphate [cytosol] + H+ [cytosol] + Gly-Tyr [cytosol]. Gly-Try ABC transporters (EC 3.A.1.5.-), encoded by (2042039_._3_._peg_._1853 or 2042039_._3_._peg_._270) or (2042039_._3_._peg_._1851 or 2042039_._3_._peg_._268) or (2042039_._3_._peg_._1854 or 2042039_._3_._peg_._269 or 2042039_._3_._peg_._861) or (2042039_._3_._peg_._1822 or 2042039_._3_._peg_._1823 or 2042039_._3_._peg_._1849 or 2042039_._3_._peg_._1850 or 2042039_._3_._peg_._2188 or 2042039_._3_._peg_._2281 or 2042039_._3_._peg_._264 or 2042039_._3_._peg_._265 or 2042039_._3_._peg_._480 or 2042039_._3_._peg_._892 or 2042039_._3_._peg_._904 or 2042039_._3_._peg_._939).
- H2O [cytosol] + ATP [cytosol] + fe3 [extracellular] => ADP [cytosol] + Phosphate [cytosol] + H+ [cytosol] + fe3 [cytosol]. ATP phosphohydrolase (ferric-ion-transporting) (EC 3.6.3.30, 7.2.2.e), no gene assigned.
- H+ [cytosol] + Na+ [extracellular] <=> H+ [extracellular] + Na+ [cytosol]. Proton sodium antiport, encoded by 2042039_._3_._peg_._1495 or 2042039_._3_._peg_._1495.
- Co2+ [cytosol] <=> Co2+ [extracellular]. cobalt transport in/out via permease (no H+), encoded by 2042039_._3_._peg_._2218 or 2042039_._3_._peg_._548.
- H2O [cytosol] + ATP [cytosol] + L-Methionine S-oxide [extracellular] => ADP [cytosol] + Phosphate [cytosol] + H+ [cytosol] + L-Methionine S-oxide [cytosol]. L-methionine S-oxide transport via ABC system, encoded by (2042039_._3_._peg_._1945 or 2042039_._3_._peg_._477) and 2042039_._3_._peg_._1947.
- 2-Oxoglutarate [extracellular] + H+ [extracellular] <=> 2-Oxoglutarate [cytosol] + H+ [cytosol]. Transport of a-ketoglutarate, extracellular (EC 2.A.1.6.-), encoded by 2042039_._3_._peg_._357.
- H2O [cytosol] + ATP [cytosol] + Hg2+ [cytosol] => ADP [cytosol] + Phosphate [cytosol] + H+ [cytosol] + Hg2+ [extracellular]. Mercury (Hg+2) ABC transporter, encoded by 2042039_._3_._peg_._113 or 2042039_._3_._peg_._1218 or 2042039_._3_._peg_._1546.
- H2O [cytosol] + ATP [cytosol] + Ala-Leu [extracellular] => ADP [cytosol] + Phosphate [cytosol] + H+ [cytosol] + Ala-Leu [cytosol]. oligopeptide-transporting ATPase (EC 3.6.3.23, 3.A.1.5.-), encoded by (2042039_._3_._peg_._1853 or 2042039_._3_._peg_._270) or (2042039_._3_._peg_._1851 or 2042039_._3_._peg_._268) or (2042039_._3_._peg_._1854 or 2042039_._3_._peg_._269 or 2042039_._3_._peg_._861) or (2042039_._3_._peg_._1822 or 2042039_._3_._peg_._1823 or 2042039_._3_._peg_._1849 or 2042039_._3_._peg_._1850 or 2042039_._3_._peg_._2188 or 2042039_._3_._peg_._2281 or 2042039_._3_._peg_._264 or 2042039_._3_._peg_._265 or 2042039_._3_._peg_._480 or 2042039_._3_._peg_._892 or 2042039_._3_._peg_._904 or 2042039_._3_._peg_._939).
- H2O [cytosol] + ATP [cytosol] + gly-asp-L [extracellular] => ADP [cytosol] + Phosphate [cytosol] + H+ [cytosol] + gly-asp-L [cytosol]. oligopeptide-transporting ATPase (EC 3.6.3.23), encoded by (2042039_._3_._peg_._1853 or 2042039_._3_._peg_._270) or (2042039_._3_._peg_._1851 or 2042039_._3_._peg_._268) or (2042039_._3_._peg_._1854 or 2042039_._3_._peg_._269 or 2042039_._3_._peg_._861) or (2042039_._3_._peg_._1822 or 2042039_._3_._peg_._1823 or 2042039_._3_._peg_._1849 or 2042039_._3_._peg_._1850 or 2042039_._3_._peg_._2188 or 2042039_._3_._peg_._2281 or 2042039_._3_._peg_._264 or 2042039_._3_._peg_._265 or 2042039_._3_._peg_._480 or 2042039_._3_._peg_._892 or 2042039_._3_._peg_._904 or 2042039_._3_._peg_._939).
- 0.5 O2 [cytosol] + 2 H+ [cytosol] + Menaquinol 8 [cytosol] => H2O [cytosol] + 2 H+ [extracellular] + Menaquinone 8 [cytosol]. cytochrome oxidase bd (menaquinol-8: 2 protons), encoded by 2042039_._3_._peg_._604 or 2042039_._3_._peg_._605.
- H+ [extracellular] + HYXN [extracellular] <=> H+ [cytosol] + HYXN [cytosol]. Hypoxanthine ion-coupled transport, encoded by 2042039_._3_._peg_._1520 or 2042039_._3_._peg_._1529 or 2042039_._3_._peg_._2032.
- H2O [cytosol] + ATP [cytosol] + gly-pro-L [extracellular] => ADP [cytosol] + Phosphate [cytosol] + H+ [cytosol] + gly-pro-L [cytosol]. Dipeptide transport via ABC system (gly-pro-L) (EC 3.A.1.5.-), encoded by (2042039_._3_._peg_._1853 or 2042039_._3_._peg_._270) or (2042039_._3_._peg_._1851 or 2042039_._3_._peg_._268) or (2042039_._3_._peg_._1854 or 2042039_._3_._peg_._269 or 2042039_._3_._peg_._861) or (2042039_._3_._peg_._1822 or 2042039_._3_._peg_._1823 or 2042039_._3_._peg_._1849 or 2042039_._3_._peg_._1850 or 2042039_._3_._peg_._2188 or 2042039_._3_._peg_._2281 or 2042039_._3_._peg_._264 or 2042039_._3_._peg_._265 or 2042039_._3_._peg_._480 or 2042039_._3_._peg_._892 or 2042039_._3_._peg_._904 or 2042039_._3_._peg_._939).
- H2O [cytosol] + ATP [cytosol] + Maltohexaose [extracellular] => ADP [cytosol] + Phosphate [cytosol] + H+ [cytosol] + Maltohexaose [cytosol]. maltohexaose transport via ABC system, encoded by 2042039_._3_._peg_._413.
- H2O [cytosol] + ATP [cytosol] + Gly-Leu [extracellular] => ADP [cytosol] + Phosphate [cytosol] + H+ [cytosol] + Gly-Leu [cytosol]. Gly-Leu ABC transporters (EC 3.A.1.5.-), encoded by (2042039_._3_._peg_._1853 or 2042039_._3_._peg_._270) or (2042039_._3_._peg_._1851 or 2042039_._3_._peg_._268) or (2042039_._3_._peg_._1854 or 2042039_._3_._peg_._269 or 2042039_._3_._peg_._861) or (2042039_._3_._peg_._1822 or 2042039_._3_._peg_._1823 or 2042039_._3_._peg_._1849 or 2042039_._3_._peg_._1850 or 2042039_._3_._peg_._2188 or 2042039_._3_._peg_._2281 or 2042039_._3_._peg_._264 or 2042039_._3_._peg_._265 or 2042039_._3_._peg_._480 or 2042039_._3_._peg_._892 or 2042039_._3_._peg_._904 or 2042039_._3_._peg_._939).
- O2 [extracellular] <=> O2 [cytosol]. O2 transport via diffusion, no gene assigned.
- H2O [cytosol] + ATP [cytosol] + gly-glu-L [extracellular] => ADP [cytosol] + Phosphate [cytosol] + H+ [cytosol] + gly-glu-L [cytosol]. Dipeptide transport via ABC system (gly-glu), encoded by (2042039_._3_._peg_._1853 or 2042039_._3_._peg_._270) or (2042039_._3_._peg_._1851 or 2042039_._3_._peg_._268) or (2042039_._3_._peg_._1854 or 2042039_._3_._peg_._269 or 2042039_._3_._peg_._861) or (2042039_._3_._peg_._1822 or 2042039_._3_._peg_._1823 or 2042039_._3_._peg_._1849 or 2042039_._3_._peg_._1850 or 2042039_._3_._peg_._2188 or 2042039_._3_._peg_._2281 or 2042039_._3_._peg_._264 or 2042039_._3_._peg_._265 or 2042039_._3_._peg_._480 or 2042039_._3_._peg_._892 or 2042039_._3_._peg_._904 or 2042039_._3_._peg_._939).
- H2O [cytosol] + ATP [cytosol] + Ala-Gln [extracellular] => ADP [cytosol] + Phosphate [cytosol] + H+ [cytosol] + Ala-Gln [cytosol]. oligopeptide-transporting ATPase (EC 3.6.3.23, 3.A.1.5.-), encoded by (2042039_._3_._peg_._1853 or 2042039_._3_._peg_._270) or (2042039_._3_._peg_._1851 or 2042039_._3_._peg_._268) or (2042039_._3_._peg_._1854 or 2042039_._3_._peg_._269 or 2042039_._3_._peg_._861) or (2042039_._3_._peg_._1822 or 2042039_._3_._peg_._1823 or 2042039_._3_._peg_._1849 or 2042039_._3_._peg_._1850 or 2042039_._3_._peg_._2188 or 2042039_._3_._peg_._2281 or 2042039_._3_._peg_._264 or 2042039_._3_._peg_._265 or 2042039_._3_._peg_._480 or 2042039_._3_._peg_._892 or 2042039_._3_._peg_._904 or 2042039_._3_._peg_._939).
- H+ [extracellular] + Uracil [extracellular] <=> H+ [cytosol] + Uracil [cytosol]. Uracil permease (EC 2.A.40.-.-), encoded by 2042039_._3_._peg_._1345.
- H2O [cytosol] + ATP [cytosol] + L-Glutamine [extracellular] => ADP [cytosol] + Phosphate [cytosol] + L-Glutamine [cytosol] + H+ [cytosol]. ATP phosphohydrolase (polar-amino-acid-importing) (EC 3.6.3.21, 7.4.2.1), encoded by 2042039_._3_._peg_._2118.
- H2O [cytosol] + ATP [cytosol] + met-L-ala-L [extracellular] => ADP [cytosol] + Phosphate [cytosol] + H+ [cytosol] + met-L-ala-L [cytosol]. Dipeptide transport via ABC system (met-ala) (EC 3.A.1.5.-), encoded by (2042039_._3_._peg_._1853 or 2042039_._3_._peg_._270) or (2042039_._3_._peg_._1851 or 2042039_._3_._peg_._268) or (2042039_._3_._peg_._1854 or 2042039_._3_._peg_._269 or 2042039_._3_._peg_._861) or (2042039_._3_._peg_._1822 or 2042039_._3_._peg_._1823 or 2042039_._3_._peg_._1849 or 2042039_._3_._peg_._1850 or 2042039_._3_._peg_._2188 or 2042039_._3_._peg_._2281 or 2042039_._3_._peg_._264 or 2042039_._3_._peg_._265 or 2042039_._3_._peg_._480 or 2042039_._3_._peg_._892 or 2042039_._3_._peg_._904 or 2042039_._3_._peg_._939).
- H2O [cytosol] + ATP [cytosol] + gly-asn-L [extracellular] => ADP [cytosol] + Phosphate [cytosol] + H+ [cytosol] + gly-asn-L [cytosol]. Dipeptide transport via ABC system (gly-asn) (EC 3.A.1.5.-), encoded by (2042039_._3_._peg_._1853 or 2042039_._3_._peg_._270) or (2042039_._3_._peg_._1851 or 2042039_._3_._peg_._268) or (2042039_._3_._peg_._1854 or 2042039_._3_._peg_._269 or 2042039_._3_._peg_._861) or (2042039_._3_._peg_._1822 or 2042039_._3_._peg_._1823 or 2042039_._3_._peg_._1849 or 2042039_._3_._peg_._1850 or 2042039_._3_._peg_._2188 or 2042039_._3_._peg_._2281 or 2042039_._3_._peg_._264 or 2042039_._3_._peg_._265 or 2042039_._3_._peg_._480 or 2042039_._3_._peg_._892 or 2042039_._3_._peg_._904 or 2042039_._3_._peg_._939).
- K+ [extracellular] <=> K+ [cytosol]. Potassium uptake (EC 1.A.1.-.-), encoded by 2042039_._3_._peg_._829.
- H2O [cytosol] + ATP [cytosol] + Ala-His [extracellular] => ADP [cytosol] + Phosphate [cytosol] + H+ [cytosol] + Ala-His [cytosol]. oligopeptide-transporting ATPase (EC 3.6.3.23, 3.A.1.5.-), encoded by (2042039_._3_._peg_._1853 or 2042039_._3_._peg_._270) or (2042039_._3_._peg_._1851 or 2042039_._3_._peg_._268) or (2042039_._3_._peg_._1854 or 2042039_._3_._peg_._269 or 2042039_._3_._peg_._861) or (2042039_._3_._peg_._1822 or 2042039_._3_._peg_._1823 or 2042039_._3_._peg_._1849 or 2042039_._3_._peg_._1850 or 2042039_._3_._peg_._2188 or 2042039_._3_._peg_._2281 or 2042039_._3_._peg_._264 or 2042039_._3_._peg_._265 or 2042039_._3_._peg_._480 or 2042039_._3_._peg_._892 or 2042039_._3_._peg_._904 or 2042039_._3_._peg_._939).
- H2O [cytosol] + ATP [cytosol] + Thiamin [extracellular] => ADP [cytosol] + Phosphate [cytosol] + H+ [cytosol] + Thiamin [cytosol]. thiamine transport via ABC system (EC 7.6.2.p), encoded by 2042039_._3_._peg_._31 and 2042039_._3_._peg_._32.
- CO2 [extracellular] <=> CO2 [cytosol]. CO2 transporter via diffusion, no gene assigned.
- H2O [cytosol] + ATP [cytosol] + Spermidine [extracellular] => ADP [cytosol] + Phosphate [cytosol] + H+ [cytosol] + Spermidine [cytosol]. spermidine transport via ABC system (EC 3.6.3.31), no gene assigned.
- Cl- [extracellular] => Cl- [cytosol]. chlorideion transport out via diffusion, no gene assigned.
- H+ [extracellular] + L-Valine [extracellular] => H+ [cytosol] + L-Valine [cytosol]. L-valine transport in via proton symport, no gene assigned.
- L-Arginine [extracellular] + H+ [extracellular] => L-Arginine [cytosol] + H+ [cytosol]. ARGt2, no gene assigned.
- H2O [cytosol] + ATP [cytosol] + Heme [extracellular] => ADP [cytosol] + Phosphate [cytosol] + Heme [cytosol] + H+ [cytosol]. Heme transport via ABC system, no gene assigned.
- NADP [extracellular] => NADP [cytosol]. NADP transporter, no gene assigned.
- Menaquinone 7 [extracellular] => Menaquinone 7 [cytosol]. Menaquinone transport, no gene assigned.
- 2 H+ [extracellular] + Dephospho-CoA [extracellular] => 2 H+ [cytosol] + Dephospho-CoA [cytosol]. Dephospho-CoA transporter, no gene assigned.
- L-Tryptophan [extracellular] + H+ [extracellular] => L-Tryptophan [cytosol] + H+ [cytosol]. L-tryptophan transport in via proton symport (EC 2.A.3.1.-), no gene assigned.
- H+ [extracellular] + ocdca [extracellular] => H+ [cytosol] + ocdca [cytosol]. Octadecanoate transport via proton symport, no gene assigned.
- H2O [cytosol] + ATP [cytosol] + Cobinamide [extracellular] => ADP [cytosol] + Phosphate [cytosol] + H+ [cytosol] + Cobinamide [cytosol]. Cobinamide transport via ABC system (EC 7.6.2.g), no gene assigned.
- Ca2+ [extracellular] + H+ [cytosol] => Ca2+ [cytosol] + H+ [extracellular]. calcium transport in/out via proton antiporter (EC 2.A.19.-.-), no gene assigned.
- Sulfate [extracellular] + H+ [extracellular] => Sulfate [cytosol] + H+ [cytosol]. sulfate transport in via proton symport (EC 2.A.53.-.-), no gene assigned.
- NAD [cytosol] + 2.8 H+ [extracellular] + 2-Demethylmenaquinol 8 [cytosol] => NADH [cytosol] + 3.8 H+ [cytosol] + 2-Demethylmenaquinone 8 [cytosol]. NADH dehydrogenase (demethylmenaquinone-8 & 2.8 protons) (EC 1.6.5.3), no gene assigned.
- L-Lysine [extracellular] + H+ [extracellular] => L-Lysine [cytosol] + H+ [cytosol]. L-lysine reversible transport via proton symport, no gene assigned.
- H+ [extracellular] + Folate [extracellular] => H+ [cytosol] + Folate [cytosol]. folate transport via proton simport, no gene assigned.
- H+ [extracellular] + L-Isoleucine [extracellular] => H+ [cytosol] + L-Isoleucine [cytosol]. Branched chain amino acid:H+ symporter (Isoleucine), no gene assigned.
- Mn2+ [extracellular] + H+ [extracellular] => Mn2+ [cytosol] + H+ [cytosol]. manganese transport in via proton symport (EC 2.A.55.-.-), no gene assigned.
- CoA [extracellular] => CoA [cytosol]. CoA transporter, no gene assigned.
- H2O [cytosol] + ATP [cytosol] + meso-2,6-Diaminopimelate [extracellular] => ADP [cytosol] + Phosphate [cytosol] + H+ [cytosol] + meso-2,6-Diaminopimelate [cytosol]. M-diaminopimelic acid ABC transport (EC 7.4.2.-), no gene assigned.
- H+ [extracellular] + Putrescine [extracellular] => H+ [cytosol] + Putrescine [cytosol]. Transport of putrescine, extracellular, no gene assigned.
- H+ [extracellular] + Guanosine [extracellular] => H+ [cytosol] + Guanosine [cytosol]. Guanosine ion-coupled transport, no gene assigned.
- H2O [cytosol] + ATP [cytosol] + Cu2+ [extracellular] => ADP [cytosol] + Phosphate [cytosol] + Cu2+ [cytosol] + H+ [cytosol]. Copper transport via ABC system, encoded by 2042039_._3_._peg_._113 or 2042039_._3_._peg_._1218 or 2042039_._3_._peg_._1546.
- H2O [cytosol] + ATP [cytosol] + Cu2+ [cytosol] => ADP [cytosol] + Phosphate [cytosol] + Cu2+ [extracellular] + H+ [cytosol]. Copper-transporting ATPase (EC 3.6.3.-, 3.6.3.4, 3.A.3.-.-), encoded by 2042039_._3_._peg_._113 or 2042039_._3_._peg_._1218 or 2042039_._3_._peg_._1546.
- H2O [cytosol] + ATP [cytosol] + Mg [extracellular] => ADP [cytosol] + Phosphate [cytosol] + H+ [cytosol] + Mg [cytosol]. Mg2+-importing ATPase (EC 3.6.3.2, 7.2.2.m), no gene assigned.
- Mg [cytosol] <=> Mg [extracellular]. magnesium transport in/out via permease (no H+) (EC 1.A.35.-.-), encoded by 2042039_._3_._peg_._2218 or 2042039_._3_._peg_._548.

Genes: 2042039_._3_._peg_._604, 2042039_._3_._peg_._1945, 2042039_._3_._peg_._477, 2042039_._3_._peg_._1947, 2042039_._3_._peg_._113, 2042039_._3_._peg_._1218, 2042039_._3_._peg_._1546, 2042039_._3_._peg_._1336, 2042039_._3_._peg_._1468, 2042039_._3_._peg_._1853, 2042039_._3_._peg_._270, 2042039_._3_._peg_._1851, 2042039_._3_._peg_._268, 2042039_._3_._peg_._1854, 2042039_._3_._peg_._269, 2042039_._3_._peg_._861, 2042039_._3_._peg_._1822, 2042039_._3_._peg_._1823, 2042039_._3_._peg_._1849, 2042039_._3_._peg_._1850, 2042039_._3_._peg_._2188, 2042039_._3_._peg_._2281, 2042039_._3_._peg_._264, 2042039_._3_._peg_._265, 2042039_._3_._peg_._480, 2042039_._3_._peg_._892, 2042039_._3_._peg_._904, 2042039_._3_._peg_._939, 2042039_._3_._peg_._2051, 2042039_._3_._peg_._701, 2042039_._3_._peg_._214, 2042039_._3_._peg_._2213, 2042039_._3_._peg_._375, 2042039_._3_._peg_._2141, 2042039_._3_._peg_._2215, 2042039_._3_._peg_._1331, 2042039_._3_._peg_._1332, 2042039_._3_._peg_._1743, 2042039_._3_._peg_._1744, 2042039_._3_._peg_._1740, 2042039_._3_._peg_._1741, 2042039_._3_._peg_._1742, 2042039_._3_._peg_._605, 2042039_._3_._peg_._217, 2042039_._3_._peg_._1586, 2042039_._3_._peg_._869, 2042039_._3_._peg_._304, 2042039_._3_._peg_._2004, 2042039_._3_._peg_._413, 2042039_._3_._peg_._357, 2042039_._3_._peg_._1653, 2042039_._3_._peg_._1654, 2042039_._3_._peg_._1655, 2042039_._3_._peg_._1495, 2042039_._3_._peg_._2218, 2042039_._3_._peg_._548, 2042039_._3_._peg_._963, 2042039_._3_._peg_._1520, 2042039_._3_._peg_._1529, 2042039_._3_._peg_._2032, 2042039_._3_._peg_._1345, 2042039_._3_._peg_._2118, 2042039_._3_._peg_._829, 2042039_._3_._peg_._31, 2042039_._3_._peg_._32, 2042039_._3_._peg_._2081, 2042039_._3_._peg_._2265, 2042039_._3_._peg_._2266, 2042039_._3_._peg_._513, 2042039_._3_._peg_._517, 2042039_._3_._peg_._520